Lactobacillus rhamnosus strain 214_LRHA (Tjmoutinho/Lactobacillus): Riboflavin metabolism
Organism: Lacticaseibacillus rhamnosus
3 reactions and 2 genes.
The model file names no subsystems; reactions are grouped by the subsystem or pathway that their identifiers have in BiGG, VMH, KEGG or MetaCyc, so a group may be only a fragment of its pathway.

1. ATP:riboflavin 5'-phosphotransferase (rxn00392_c), EC 2.7.1.26
   ATP + Riboflavin ⇌ ADP + FMN + H+  (cytosol)
   Genes: 47715__SBML_DOTfSBML_DOT__peg_._118 and 47715__SBML_DOTfSBML_DOT__peg_._118

2. ATP:FMN adenylyltransferase (rxn00122_c), EC 2.7.7.2
   ATP + FMN → PPi + FAD  (cytosol)
   Genes: 47715__SBML_DOTfSBML_DOT__peg_._118 and 47715__SBML_DOTfSBML_DOT__peg_._118

3. 2,5-Diamino-6-hydroxy-4-(5-phosphoribosylamino)-pyrimidine 2-aminohydrolase (rxn02475_c), EC 3.5.4.26
   H2O + H+ + 2,5-Diamino-6-(5'-phosphoribosylamino)-4-pyrimidineone → NH3 + 5-Amino-6--5-phosphoribosylaminouracil  (cytosol)
   Genes: 47715__SBML_DOTfSBML_DOT__peg_._2782